AGORA2 Escherichia coli P0302293 9: Plant polysaccharide degradation
Organism: Escherichia coli P0302293 9
3 reactions and 1 gene.

1. a-galactosidase (melibiose), EC 3.2.1.22
   H2O + Melibiose → D-Galactose + D-glucose  (cytosol)
   Genes: ECP03022939_RS22595

2. a-galactosidase (stachyose), EC 3.2.1.22
   H2O + Stachyose ⇌ D-Galactose + Raffinose  (cytosol)
   Genes: ECP03022939_RS22595

3. Raffinose galactohydrolase, EC 3.2.1.22
   H2O + Raffinose → D-Galactose + Sucrose  (cytosol)
   Genes: ECP03022939_RS22595